Pathway: Virion - Bacteriophage lambda - Salmonella enterica subsp. enterica serovar Typhimurium SL1344
KEGG pathway sey03258
Organism: Salmonella enterica subsp. enterica serovar Typhimurium SL1344 (Prokaryotes > Bacteria > Enterobacteria > Salmonella)
Genes are placed on KEGG's reference pathway by orthology. The organism may not use every step.
Class: Genetic Information Processing > Information processing in viruses

Genes
SL1344_2555: predicted bacteriophage protein [K26975]
SL1344_2554: predicted bacteriophage protein [K26976]
